# 2-Oxocarboxylic acid metabolism - Bacillus cereus 03BB102
KEGG pathway bcx01210
Organism: Bacillus cereus 03BB102 (Prokaryotes > Bacteria > Bacilli > Bacillus)
Derived from the reference map by orthology, which does not show that the pathway is active here.
Class: Pathway map

Valine/isoleucine biosynthesis, pyruvate => valine / 2-oxobutanoate => isoleucine (module M00019, complete in this genome):
Step 1: Pyruvate => (S)-2-Acetolactate. (S)-2-Acetolactate + CO2 <=> 2 Pyruvate (R00226, EC 2.2.1.6). Catalysed by acetolactate synthase I/II/III large subunit: alsS (BCA_0923), ilvB (BCA_1452), ilvB2 (BCA_1856); acetolactate synthase I/III small subunit: ilvN (BCA_1453), BCA_1857.
Step 2: (S)-2-Acetolactate <=> 3-Hydroxy-3-methyl-2-oxobutanoic acid (R05071, EC 1.1.1.86). Catalysed by ketol-acid reductoisomerase: ilvC1 (BCA_1454), ilvC2 (BCA_1858).
Step 3: 3-Hydroxy-3-methyl-2-oxobutanoic acid => (R)-2,3-Dihydroxy-3-methylbutanoate. (R)-2,3-Dihydroxy-3-methylbutanoate + NADP+ <=> 3-Hydroxy-3-methyl-2-oxobutanoic acid + NADPH + H+ (R04440, EC 1.1.1.86). Catalysed by ketol-acid reductoisomerase: ilvC1, ilvC2.
- Alternative to steps 2-3: (S)-2-Acetolactate => (R)-2,3-Dihydroxy-3-methylbutanoate. (R)-2,3-Dihydroxy-3-methylbutanoate + NADP+ <=> (S)-2-Acetolactate + NADPH + H+ (R04439, EC 1.1.1.86). Catalysed by ketol-acid reductoisomerase: ilvC1, ilvC2.
Step 4: (R)-2,3-Dihydroxy-3-methylbutanoate => 3-Methyl-2-oxobutanoic acid. (R)-2,3-Dihydroxy-3-methylbutanoate <=> 3-Methyl-2-oxobutanoic acid + H2O (R04441, EC 4.2.1.9). Catalysed by dihydroxy-acid dehydratase: ilvD (BCA_1859).
Step 5: 3-Methyl-2-oxobutanoic acid <=> L-Valine. L-Valine + 2-Oxoglutarate <=> 3-Methyl-2-oxobutanoic acid + L-Glutamate (R01214, EC 2.6.1.42). Catalysed by branched-chain amino acid aminotransferase: ilvE1 (BCA_1451), ilvE2 (BCA_1855).
Step 6: New starting compound: 2-Oxobutanoate => (S)-2-Aceto-2-hydroxybutanoate. Pyruvate + 2-Oxobutanoate <=> (S)-2-Aceto-2-hydroxybutanoate + CO2 (R08648, EC 2.2.1.6). Catalysed by acetolactate synthase I/II/III large subunit: alsS, ilvB, ilvB2; acetolactate synthase I/III small subunit: ilvN, BCA_1857.
Step 7: (S)-2-Aceto-2-hydroxybutanoate <=> (R)-3-Hydroxy-3-methyl-2-oxopentanoate (R05069, EC 1.1.1.86). Catalysed by ketol-acid reductoisomerase: ilvC1, ilvC2.
Step 8: (R)-3-Hydroxy-3-methyl-2-oxopentanoate => (R)-2,3-Dihydroxy-3-methylpentanoate. (R)-2,3-Dihydroxy-3-methylpentanoate + NADP+ <=> (R)-3-Hydroxy-3-methyl-2-oxopentanoate + NADPH + H+ (R05068, EC 1.1.1.86). Catalysed by ketol-acid reductoisomerase: ilvC1, ilvC2.
Step 9: (R)-2,3-Dihydroxy-3-methylpentanoate => (S)-3-Methyl-2-oxopentanoic acid. (R)-2,3-Dihydroxy-3-methylpentanoate <=> (S)-3-Methyl-2-oxopentanoic acid + H2O (R05070, EC 4.2.1.9). Catalysed by dihydroxy-acid dehydratase: ilvD.
Step 10: (S)-3-Methyl-2-oxopentanoic acid <=> L-Isoleucine. L-Isoleucine + 2-Oxoglutarate <=> (S)-3-Methyl-2-oxopentanoic acid + L-Glutamate (R02199, EC 2.6.1.42). Catalysed by branched-chain amino acid aminotransferase: ilvE1, ilvE2.

Citrate cycle, first carbon oxidation, oxaloacetate => 2-oxoglutarate (module M00010, complete in this genome):
Step 1: Oxaloacetate + Acetyl-CoA => Citrate. Citrate + CoA <=> Acetyl-CoA + H2O + Oxaloacetate (R00351, EC 2.3.3.1, 2.3.3.5). Catalysed by citrate synthase: mmgD (BCA_2417), citZ (BCA_4704).
Step 2: Citrate => Isocitrate. Citrate <=> cis-Aconitate + H2O (R01325, EC 4.2.1.3). Catalysed by aconitate hydratase: acnA (BCA_3709). Then: Isocitrate <=> cis-Aconitate + H2O (R01900, EC 4.2.1.3). Catalysed by aconitate hydratase: acnA. Alternatively: Citrate <=> Isocitrate (R01324, EC 4.2.1.3). Catalysed by aconitate hydratase: acnA.
Step 3: Isocitrate => 2-Oxoglutarate. Isocitrate + NADP+ <=> Oxalosuccinate + NADPH + H+ (R01899, EC 1.1.1.42). Catalysed by isocitrate dehydrogenase: icd (BCA_4703). Then: Oxalosuccinate <=> 2-Oxoglutarate + CO2 (R00268, EC 1.1.1.42). Catalysed by isocitrate dehydrogenase: icd. Alternatively: Isocitrate + NADP+ <=> 2-Oxoglutarate + CO2 + NADPH + H+ (R00267, EC 1.1.1.42). Catalysed by isocitrate dehydrogenase: icd.

Ornithine biosynthesis, glutamate => ornithine (module M00028, complete in this genome):
Step 1: L-Glutamate => N-Acetyl-L-glutamate. Acetyl-CoA + L-Glutamate <=> CoA + N-Acetyl-L-glutamate (R00259, EC 2.3.1.1). Catalysed by amino-acid N-acetyltransferase: BCA_0894; glutamate N-acetyltransferase / amino-acid N-acetyltransferase: argJ (BCA_4244).
Step 2: N-Acetyl-L-glutamate => N-Acetyl-L-glutamate 5-phosphate. ATP + N-Acetyl-L-glutamate <=> ADP + N-Acetyl-L-glutamate 5-phosphate (R02649, EC 2.7.2.8). Catalysed by acetylglutamate kinase: argB (BCA_4243).
Step 3: N-Acetyl-L-glutamate 5-phosphate => N-Acetyl-L-glutamate 5-semialdehyde. N-Acetyl-L-glutamate 5-semialdehyde + Orthophosphate + NADP+ <=> N-Acetyl-L-glutamate 5-phosphate + NADPH + H+ (R03443, EC 1.2.1.38). Catalysed by N-acetyl-gamma-glutamyl-phosphate reductase: argC (BCA_4245).
Step 4: N-Acetyl-L-glutamate 5-semialdehyde => N-Acetylornithine. N-Acetylornithine + 2-Oxoglutarate <=> N-Acetyl-L-glutamate 5-semialdehyde + L-Glutamate (R02283, EC 2.6.1.11). Catalysed by acetylornithine/N-succinyldiaminopimelate aminotransferase: BCA_3094, argD (BCA_4242).
Step 5: N-Acetylornithine => L-Ornithine. N-Acetylornithine + H2O <=> Acetate + L-Ornithine (R00669, EC 3.5.1.16). Catalysed by acetylornithine deacetylase: BCA_2378. Alternatively: N-Acetylornithine + L-Glutamate <=> L-Ornithine + N-Acetyl-L-glutamate (R02282, EC 2.3.1.35). Catalysed by glutamate N-acetyltransferase / amino-acid N-acetyltransferase: argJ.

Leucine biosynthesis, 2-oxoisovalerate => 2-oxoisocaproate (module M00432, complete in this genome):
Step 1: 3-Methyl-2-oxobutanoic acid + Acetyl-CoA => alpha-Isopropylmalate. alpha-Isopropylmalate + CoA <=> Acetyl-CoA + 3-Methyl-2-oxobutanoic acid + H2O (R01213, EC 2.3.3.13). Catalysed by 2-isopropylmalate synthase: leuA (BCA_1455).
Step 2: alpha-Isopropylmalate => (2R,3S)-3-Isopropylmalate. alpha-Isopropylmalate <=> 2-Isopropylmaleate + H2O (R03968, EC 4.2.1.33). Catalysed by 3-isopropylmalate/(R)-2-methylmalate dehydratase large subunit: leuC (BCA_1457); 3-isopropylmalate/(R)-2-methylmalate dehydratase small subunit: leuD (BCA_1458). Then: (2R,3S)-3-Isopropylmalate <=> 2-Isopropylmaleate + H2O (R04001, EC 4.2.1.33). Catalysed by 3-isopropylmalate/(R)-2-methylmalate dehydratase large subunit: leuC; 3-isopropylmalate/(R)-2-methylmalate dehydratase small subunit: leuD.
Step 3: (2R,3S)-3-Isopropylmalate => 4-Methyl-2-oxopentanoate. (2R,3S)-3-Isopropylmalate + NAD+ <=> (2S)-2-Isopropyl-3-oxosuccinate + NADH + H+ (R04426, EC 1.1.1.85). Catalysed by 3-isopropylmalate dehydrogenase: leuB (BCA_1456). Then: 4-Methyl-2-oxopentanoate + CO2 <=> (2S)-2-Isopropyl-3-oxosuccinate (R01652). Non-enzymatic.

Ectoine biosynthesis, aspartate => ectoine (module M00033, partly present):
Step 1: L-Aspartate => 4-Phospho-L-aspartate. ATP + L-Aspartate <=> ADP + 4-Phospho-L-aspartate (R00480, EC 2.7.2.4). Catalysed by aspartate kinase: dapG1 (BCA_1819), dapG2 (BCA_3896).
Step 2: 4-Phospho-L-aspartate => L-Aspartate 4-semialdehyde. L-Aspartate 4-semialdehyde + Orthophosphate + NADP+ <=> 4-Phospho-L-aspartate + NADPH + H+ (R02291, EC 1.2.1.11). Catalysed by aspartate-semialdehyde dehydrogenase: asd1 (BCA_2497), asd2 (BCA_3897).
Step 3: L-Aspartate 4-semialdehyde => L-2,4-Diaminobutanoate. L-Glutamate + L-Aspartate 4-semialdehyde <=> 2-Oxoglutarate + L-2,4-Diaminobutanoate (R06977, EC 2.6.1.76). Catalysed by diaminobutyrate-2-oxoglutarate transaminase: ectB (BCA_3343).
Step 4: L-2,4-Diaminobutanoate => N(gamma)-Acetyldiaminobutyrate. Reaction R06978. No gene is listed for this step.
Step 5: N(gamma)-Acetyldiaminobutyrate => Ectoine. Reaction R06979. No gene is listed for this step.

Isoleucine biosynthesis, pyruvate => 2-oxobutanoate (module M00535, partly present):
Step 1: Pyruvate => (R)-2-Methylmalate. Reaction R07399. No gene is listed for this step.
Step 2: (R)-2-Methylmalate => 2-Methylmaleate. (R)-2-Methylmalate <=> 2-Methylmaleate + H2O (R03896, EC 4.2.1.35). Catalysed by 3-isopropylmalate/(R)-2-methylmalate dehydratase large subunit: leuC; 3-isopropylmalate/(R)-2-methylmalate dehydratase small subunit: leuD.
Step 3: 2-Methylmaleate => D-erythro-3-Methylmalate. 2-Methylmaleate + H2O <=> D-erythro-3-Methylmalate (R03898, EC 4.2.1.35). Catalysed by 3-isopropylmalate/(R)-2-methylmalate dehydratase large subunit: leuC; 3-isopropylmalate/(R)-2-methylmalate dehydratase small subunit: leuD.
Step 4: D-erythro-3-Methylmalate => 2-Oxobutanoate. 2-Oxobutanoate + CO2 + NADH + H+ <=> D-erythro-3-Methylmalate + NAD+ (R00994, EC 1.1.1.85). Catalysed by 3-isopropylmalate dehydrogenase: leuB.

Further reactions:
- Links 2-Oxoglutarate + L-Phenylalanine and L-Glutamate + Phenylpyruvate. L-Phenylalanine + 2-Oxoglutarate <=> Phenylpyruvate + L-Glutamate (R00694, EC 2.6.1.1). Catalysed by aspartate aminotransferase: aspB (BCA_1604).
- Links 2-Oxoglutarate + L-Tyrosine and L-Glutamate + 3-(4-Hydroxyphenyl)pyruvate. L-Tyrosine + 2-Oxoglutarate <=> 3-(4-Hydroxyphenyl)pyruvate + L-Glutamate (R00734, EC 2.6.1.1). Catalysed by aspartate aminotransferase: aspB.
- 2-Oxoglutarate => Succinyl-CoA. 2 Reduced ferredoxin + Succinyl-CoA + CO2 + 2 H+ <=> 2 Oxidized ferredoxin + 2-Oxoglutarate + CoA (R01197, EC 1.2.7.11, 1.2.7.3). Catalysed by 2-oxoglutarate/2-oxoacid ferredoxin oxidoreductase subunit alpha: BCA_3871; 2-oxoglutarate/2-oxoacid ferredoxin oxidoreductase subunit beta: BCA_3870.
- 2-Oxoglutarate => Succinyl-CoA. 2-Oxoglutarate + CoA + NAD+ <=> Succinyl-CoA + CO2 + NADH + H+ (R08549, EC 1.2.1.105). Catalysed by 2-oxoglutarate dehydrogenase E1 component: odhA (BCA_1297); dihydrolipoyl dehydrogenase: acoL (BCA_2855), pdhD (BCA_4074), bfmbC (BCA_4272); 2-oxoglutarate dehydrogenase E2 component (dihydrolipoamide succinyltransferase): odhB (BCA_1296).
- 2-Oxoadipate => Glutaryl-CoA. 2-Oxoadipate + CoA + NAD+ <=> Glutaryl-CoA + CO2 + NADH + H+ (R01933, EC 1.2.1.-). Catalysed by dihydrolipoyl dehydrogenase: acoL, pdhD, bfmbC; 2-oxoglutarate dehydrogenase E2 component (dihydrolipoamide succinyltransferase): odhB.
- Pyruvate => Acetyl-CoA. Pyruvate + CoA + NAD+ <=> Acetyl-CoA + CO2 + NADH + H+ (R00209, EC 1.2.1.104). Catalysed by pyruvate dehydrogenase E1 component subunit alpha: pdhA (BCA_4077); pyruvate dehydrogenase E1 component subunit beta: pdhB (BCA_4076); dihydrolipoyl dehydrogenase: acoL, pdhD, bfmbC; pyruvate dehydrogenase E2 component (dihydrolipoyllysine-residue acetyltransferase): acoC (BCA_2856), pdhC (BCA_4075).
- Pyruvate => Acetyl-CoA. 2 Reduced ferredoxin + Acetyl-CoA + CO2 + 2 H+ <=> 2 Oxidized ferredoxin + Pyruvate + CoA (R01196, EC 1.2.7.11). Catalysed by 2-oxoglutarate/2-oxoacid ferredoxin oxidoreductase subunit alpha: BCA_3871; 2-oxoglutarate/2-oxoacid ferredoxin oxidoreductase subunit beta: BCA_3870.
- (S)-2-Acetolactate => (R)-Acetoin. (S)-2-Acetolactate <=> (R)-Acetoin + CO2 (R02948, EC 4.1.1.5). Catalysed by acetolactate decarboxylase: alsD (BCA_0924).
- 3-Methyl-2-oxobutanoic acid => 2-Methylpropanoyl-CoA. 3-Methyl-2-oxobutanoic acid + CoA + NAD+ <=> 2-Methylpropanoyl-CoA + CO2 + NADH + H+ (R01210, EC 1.2.1.25). Catalysed by 2-oxoisovalerate dehydrogenase E1 component subunit alpha: bfmbAa (BCA_4271); 2-oxoisovalerate dehydrogenase E1 component subunit beta: bfmbAb (BCA_4270); dihydrolipoyl dehydrogenase: acoL, pdhD, bfmbC; 2-oxoisovalerate dehydrogenase E2 component (dihydrolipoyl transacylase): bfmbB (BCA_4269).
- 2-Oxobutanoate <=> (S)-2-Aminobutanoate. (S)-2-Aminobutanoate + 2-Oxoglutarate <=> 2-Oxobutanoate + L-Glutamate (R10991, EC 2.6.1.42). Catalysed by branched-chain amino acid aminotransferase: ilvE1, ilvE2.
- (S)-3-Methyl-2-oxopentanoic acid => (S)-2-Methylbutanoyl-CoA. (S)-3-Methyl-2-oxopentanoic acid + CoA + NAD+ <=> (S)-2-Methylbutanoyl-CoA + CO2 + NADH + H+ (R03171, EC 1.2.1.25). Catalysed by 2-oxoisovalerate dehydrogenase E1 component subunit alpha: bfmbAa; 2-oxoisovalerate dehydrogenase E1 component subunit beta: bfmbAb; dihydrolipoyl dehydrogenase: acoL, pdhD, bfmbC; 2-oxoisovalerate dehydrogenase E2 component (dihydrolipoyl transacylase): bfmbB.
- Oxaloacetate <=> L-Aspartate. L-Aspartate + 2-Oxoglutarate <=> Oxaloacetate + L-Glutamate (R00355, EC 2.6.1.1). Catalysed by aspartate aminotransferase: aspB.
- alpha-Isopropylmalate => (2R,3S)-3-Isopropylmalate. (2R,3S)-3-Isopropylmalate <=> alpha-Isopropylmalate (R10170, EC 4.2.1.33). Catalysed by 3-isopropylmalate/(R)-2-methylmalate dehydratase large subunit: leuC; 3-isopropylmalate/(R)-2-methylmalate dehydratase small subunit: leuD.
- (2R,3S)-3-Isopropylmalate => 4-Methyl-2-oxopentanoate. (2R,3S)-3-Isopropylmalate + NAD+ <=> 4-Methyl-2-oxopentanoate + CO2 + NADH + H+ (R10052, EC 1.1.1.85). Catalysed by 3-isopropylmalate dehydrogenase: leuB.
- 4-Methyl-2-oxopentanoate <=> L-Leucine. L-Leucine + 2-Oxoglutarate <=> 4-Methyl-2-oxopentanoate + L-Glutamate (R01090, EC 2.6.1.42). Catalysed by branched-chain amino acid aminotransferase: ilvE1, ilvE2.
- 4-Methyl-2-oxopentanoate => 3-Methylbutanoyl-CoA. 4-Methyl-2-oxopentanoate + CoA + NAD+ <=> 3-Methylbutanoyl-CoA + CO2 + NADH + H+ (R01651, EC 1.2.1.25). Catalysed by 2-oxoisovalerate dehydrogenase E1 component subunit alpha: bfmbAa; 2-oxoisovalerate dehydrogenase E1 component subunit beta: bfmbAb; dihydrolipoyl dehydrogenase: acoL, pdhD, bfmbC; 2-oxoisovalerate dehydrogenase E2 component (dihydrolipoyl transacylase): bfmbB.
- 2-(2'-Methylthio)ethylmalic acid <=> 3-(2'-Methylthio)ethylmalic acid (R08620, EC 4.2.1.170). Catalysed by 3-isopropylmalate/(R)-2-methylmalate dehydratase large subunit: leuC.
- Links 2-Oxo-5-methylthiopentanoic acid and Homomethionine. 2-Oxo-5-methylthiopentanoic acid + L-Amino acid <=> Homomethionine + 2-Oxo acid (R08622, EC 2.6.1.-). Catalysed by branched-chain amino acid aminotransferase: ilvE1, ilvE2.
- 2-(3'-Methylthio)propylmalic acid <=> 3-(3'-Methylthio)propylmalic acid (R08624, EC 4.2.1.170). Catalysed by 3-isopropylmalate/(R)-2-methylmalate dehydratase large subunit: leuC.
- Links 2-Oxo-6-methylthiohexanoic acid and Dihomomethionine. 2-Oxo-6-methylthiohexanoic acid + L-Amino acid <=> Dihomomethionine + 2-Oxo acid (R08626, EC 2.6.1.-). Catalysed by branched-chain amino acid aminotransferase: ilvE1, ilvE2.
- 2-(4'-Methylthio)butylmalic acid <=> 3-(4'-Methylthio)butylmalic acid (R08628, EC 4.2.1.170). Catalysed by 3-isopropylmalate/(R)-2-methylmalate dehydratase large subunit: leuC.
- 2-(5'-Methylthio)pentylmalic acid <=> 3-(5'-Methylthio)pentylmalic acid (R08634, EC 4.2.1.170). Catalysed by 3-isopropylmalate/(R)-2-methylmalate dehydratase large subunit: leuC.
- 2-(6'-Methylthio)hexylmalic acid <=> 3-(6'-Methylthio)hexylmalic acid (R08641, EC 4.2.1.170). Catalysed by 3-isopropylmalate/(R)-2-methylmalate dehydratase large subunit: leuC.
- 2-(7'-Methylthio)heptylmalic acid <=> 3-(7'-Methylthio)heptylmalic acid (R08645, EC 4.2.1.170). Catalysed by 3-isopropylmalate/(R)-2-methylmalate dehydratase large subunit: leuC.

Modules complete in this genome:
- Valine/isoleucine biosynthesis, pyruvate => valine / 2-oxobutanoate => isoleucine (M00019)
- Ornithine biosynthesis, glutamate => ornithine (M00028)
- Citrate cycle, first carbon oxidation, oxaloacetate => 2-oxoglutarate (M00010)
- Citrate cycle, second carbon oxidation, 2-oxoglutarate => oxaloacetate (M00011)
- Leucine biosynthesis, 2-oxoisovalerate => 2-oxoisocaproate (M00432)
- Pyruvate oxidation, pyruvate => acetyl-CoA (M00307)
